One subsystem of AGORA2 Photobacterium damselae Phdp Wu 1, a genome-scale metabolic model of Photobacterium damselae Phdp Wu 1, version 2.01: 14 reactions and 8 genes.
Reactions are grouped by the subsystem they have in other AGORA2 strains.

1. Amylomaltase (maltotriose), EC 2.4.1.25
   Maltose + maltotriose -> D-glucose + Maltotetraose  (cytoplasm)
   Genes: BST98_RS16685

2. Amylomaltase (maltotetraose), EC 2.4.1.25
   Maltose + Maltotetraose -> D-glucose + maltopentaose  (cytoplasm)
   Genes: BST98_RS16685

3. Amylomaltase (maltopentaose), EC 2.4.1.25
   Maltose + maltopentaose -> D-glucose + Maltohexaose  (cytoplasm)
   Genes: BST98_RS16685

4. Amylomaltase (maltohexaose), EC 2.4.1.25
   Maltose + Maltohexaose -> D-glucose + maltoheptaose  (cytoplasm)
   Genes: BST98_RS16685

5. Alpha-Amylase, Extracellular (Glygn2 -> Glygn4), periplasmatic
   glycogen, structure 2 (glycogenin-1,6-{7[1,4-Glc], 4[1,4-Glc]}) + 8 H2O -> 8 D-glucose + glycogen, structure 4 (glycogenin-1,6-{2[1,4-Glc], [1,4-Glc]})  (periplasm)

6. Oligo-1, 6-Glucosidase (Glygn4 -> Glygn5), Extracellular, periplasmatic
   glycogen, structure 4 (glycogenin-1,6-{2[1,4-Glc], [1,4-Glc]}) + H2O -> D-glucose + glycogen, structure 5 (glycogenin-2[1,4-Glc])  (periplasm)

7. Glucoamylase, Extracellular (Glygn5 -> Malt), periplasmatic
   glycogen, structure 5 (glycogenin-2[1,4-Glc]) + H2O -> Tyr-194 of apo-glycogenin protein (primer for glycogen synthesis) + Maltose  (periplasm)

8. beta-fructofuranosidase, EC 3.2.1.26
   H2O + Sucrose 6-phosphate -> D-Fructose + D-Glucose 6-phosphate  (cytoplasm)
   Genes: BST98_RS21260

9. glycogen synthase (ADPGlc), EC 2.4.1.21
   ADP alpha-D-glucoside(2-) -> ADP + Glycogen + H+  (cytoplasm)
   Genes: BST98_RS18070

10. glycogen phosphorylase
   Glycogen + phosphate -> D-Glucose 1-phosphate  (cytoplasm)
   Genes: BST98_RS16680

11. maltose-6-phosphate hydrolase, EC 3.2.1.122
   H2O + Maltose 6-phosphate -> D-Glucose 6-phosphate + D-glucose  (cytoplasm)

12. maltose O-acetyltransferase, EC 2.3.1.79
   Acetyl-CoA + Maltose <-> Acetyl-maltose + CoA  (cytoplasm)
   Genes: BST98_RS16900 or BST98_RS18200

13. trehalose-6-phosphate hydrolase, EC 3.2.1.93
   H2O + alpha,alpha-Trehalose 6-phosphate -> D-Glucose 6-phosphate + D-glucose  (cytoplasm)
   Genes: BST98_RS20065

14. UDPglucose Pyrophosphohydrolase, EC 3.6.1.45, 3.6.1.8, 3.6.1.9
   H2O + UDPglucose -> D-Glucose 1-phosphate + 2 H+ + UMP  (cytoplasm)
   Genes: BST98_RS03795

Genes: BST98_RS16685, BST98_RS21260, BST98_RS16680, BST98_RS18070, BST98_RS16900, BST98_RS18200, BST98_RS20065, BST98_RS03795

Subsystem: Starch and sucrose metabolism